BETA-ALANINE METABOLISM in an organism or community that the file does not name
Subsystem of reduced_model_S35 (LewisLabUCSD/iCHO3K), a genome-scale metabolic model of an organism or community that the file does not name. It holds 9 reactions and 23 genes.

1. Aminobutyraldehyde dehydrogenase (mitochondrial) (ABUTDm), EC 1.2.1.-, 1.2.1.19, 1.2.1.3
   h2o + NAD+ + 4-aminobutanal → 2 H+ + NADH + 4-aminobutanoate  (mitochondrion)
   Genes: Aldh2

2. Propenoyl-CoA hydrolase (m) (PRPNCOAHYDm), EC 4.2.1.116, 4.2.1.17
   h2o + acryloyl-coa(4-) → 3-hydroxypropionyl-coa  (mitochondrion)
   Genes: Echs1 or (Hadha and Hadhb) or Auh or Ehhadh

3. 3-hydroxyisobutyryl-Coenzyme A hydrolase (mitochondrial) (r0596), EC 3.1.2.4
   h2o + 3-hydroxypropionyl-coa → CoA + H+ + 3-hydroxypropanoate  (mitochondrion)
   Genes: Hibch

4. Spermidine:(acceptor) oxidoreductase (SPMDOX)
   h2o + o2 + spermidine → hydrogen peroxide + 4-aminobutanal + 1 3 diaminopropane c3h12n2  (cytosol)
   Genes: Smox

5. 1,3-Diaminopropane:oxygen oxidoreductase (deaminating) (13DAMPPOX)
   h2o + o2 + 1 3 diaminopropane c3h12n2 → ammonium + hydrogen peroxide + beta-aminopropion aldehyde  (cytosol)
   Genes: Aoc3 or LOC100771382 or Aoc2 or LOC100763954

6. beta-Aminopropion aldehyde:NAD+ oxidoreductase (BAMPPALDOX)
   h2o + NAD+ + beta-aminopropion aldehyde → 2 H+ + NADH + beta-alanine  (cytosol)
   Genes: LOC100757658 or Aldh7a1 or Aldh9a1 or Aldh1b1 or Aldh1a2 or LOC100761706

7. carnosine synthase (CARNS1)
   atp c10h12n5o13p3 + beta-alanine + l-histidine → H+ + phosphate + adp c10h12n5o10p2 + l-carnosine  (cytosol)
   Genes: Carns1

8. Nalpha-(beta-alanyl)-L-histidine hydrolase IR (NBAHH_ir)
   h2o + l-carnosine → beta-alanine + l-histidine  (cytosol)
   Genes: Cndp1 or Cndp2

9. Aminobutyraldehyde dehydrogenase (ABUTD), EC 1.2.1.-, 1.2.1.19, 1.2.1.3
   h2o + NAD+ + 4-aminobutanal → 2 H+ + NADH + 4-aminobutanoate  (cytosol)
   Genes: Aldh9a1 or LOC100761706 or LOC100768367 or LOC100768654

Genes: Aoc3, LOC100771382, Aoc2, LOC100763954, Aldh9a1, LOC100761706, LOC100768367, LOC100768654, Aldh2, LOC100757658, Aldh7a1, Aldh1b1, Aldh1a2, Carns1, Cndp1, Cndp2, Echs1, Hadha, Hadhb, Auh, Ehhadh, Smox, Hibch